Nostoc-punctiforme (paromita98/RECONSTRUCTION-OF-GENOME-SCALE-METABOLIC-MODEL): phosphopantothenate biosynthesis II
Organism: Nostoc punctiforme
3 reactions and 1 gene.

1. ATP:pantothenate 4'-phosphotransferase (rxn02128_c0), EC 2.7.1.33
   ATP + Pantetheine -> H+ + ADP + Phosphopantetheine  (cytosol)
   Genes: NC_010628_1_7208970_7208167

2. ATP:pantothenate 4'-phosphotransferase (rxn03047_c0), EC 2.7.1.33
   ATP + N-Pantothenoylcysteine -> H+ + ADP + (R)-4'-Phosphopantothenoyl-L-cysteine  (cytosol)
   Genes: NC_010628_1_7208970_7208167

3. ATP:pantothenate 4'-phosphotransferase (rxn12510_c0), EC 2.7.1.33
   ATP + PAN -> H+ + ADP + 4-phosphopantothenate  (cytosol)
   Genes: NC_010628_1_7208970_7208167